Cardiolipin Biosynthesis CL(a-13:0/a-15:0/a-15:0/i-14:0) (SMP0044011, PW044915)

Organism: Homo sapiens
Category: Disease

Summary:
Cardiolipin (CL) is an important component of the inner mitochondrial membrane where it constitutes about 20% of the total lipid composition. It is essential for the optimal function of numerous enzymes that are involved in mitochondrial energy metabolism. (Wikipedia) Cardiolipin biosynthesis occurs mainly in the mitochondria, but there also exists an alternative synthesis route for CDP-diacylglycerol that takes place in the endoplasmic reticulum. This second route may supplement this pathway. All membrane-localized enzymes are coloured dark green in the image. First, dihydroxyacetone phosphate (or glycerone phosphate) from glycolysis is used by the cytosolic enzyme glycerol-3-phosphate dehydrogenase [NAD(+)] to synthesize sn-glycerol 3-phosphate. Second, the mitochondrial outer membrane enzyme glycerol-3-phosphate acyltransferase esterifies an acyl-group to the sn-1 position of sn-glycerol 3-phosphate to form 1-acyl-sn-glycerol 3-phosphate (lysophosphatidic acid or LPA). Third, the enzyme 1-acyl-sn-glycerol-3-phosphate acyltransferase converts LPA into phosphatidic acid (PA or 1,2-diacyl-sn-glycerol 3-phosphate) by esterifying an acyl-group to the sn-2 position of the glycerol backbone. PA is then transferred to the inner mitochondrial membrane to continue cardiolipin synthesis. Fourth, magnesium-dependent phosphatidate cytidylyltransferase catalyzes the conversion of PA into CDP-diacylglycerol. Fifth, CDP-diacylglycerol--glycerol-3-phosphate 3-phosphatidyltransferase synthesizes phosphatidylglycerophosphate (PGP). Sixth, phosphatidylglycerophosphatase and protein-tyrosine phosphatase dephosphorylates PGP to form phosphatidylglycerol (PG). Last, cardiolipin synthase catalyzes the synthesis of cardiolipin by transferring a phosphatidyl group from a second CDP-diacylglycerol to PG. It requires a divalent metal cation cofactor. Newly synthesized cardiolipins undergo remodeling, a process carried out by the enzyme tafazzin. A mutated tafazzin gene disrupts this post-synthetic remodeling and causes Barth syndrome (BTHS), an X-linked human disease (PMID: 16973164). BTHS patients seem to lack acyl specificity and consequently, many potential cardiolipin species can exist (PMID: 16226238).

Proteins:
Phosphatidate cytidylyltransferase 2 (CDS2, O95674); Cardiolipin synthase (CRLS1, Q9UJA2); CDP-diacylglycerol--glycerol-3-phosphate 3-phosphatidyltransferase, mitochondrial (PGS1, Q32NB8); Glycerol-3-phosphate acyltransferase 1, mitochondrial (GPAM, Q9HCL2); Glycerol-3-phosphate dehydrogenase [NAD(+)], cytoplasmic (GPD1, P21695); Phosphatidylglycerophosphatase and protein-tyrosine phosphatase 1 (PTPMT1, Q8WUK0); 1-acyl-sn-glycerol-3-phosphate acyltransferase epsilon (AGPAT5, Q9NUQ2)

Metabolites:
Anteisopentadecanoyl-CoA; Anteisotridecanoyl-CoA; CDP-DG(a-13:0/a-15:0); CDP-DG(a-15:0/i-14:0); CL(a-13:0/a-15:0/a-15:0/i-14:0); Coenzyme A; Cytidine monophosphate; Cytidine triphosphate; Dihydroxyacetone phosphate; Glycerol 3-phosphate; Hydrogen Ion; LPA(a-13:0/0:0); NAD; NADH; PA(a-13:0/a-15:0); PG(a-13:0/a-15:0); PGP(a-13:0/a-15:0); Phosphate; Pyrophosphate; Water

Steps:
1. NADH + Dihydroxyacetone phosphate + Hydrogen Ion => NAD + Glycerol 3-phosphate; enzyme: Glycerol-3-phosphate dehydrogenase [NAD(+)], cytoplasmic (GPD1)
2. Anteisotridecanoyl-CoA + Glycerol 3-phosphate => Coenzyme A + LPA(a-13:0/0:0); enzyme: Glycerol-3-phosphate acyltransferase 1, mitochondrial (GPAM)
3. Anteisopentadecanoyl-CoA + LPA(a-13:0/0:0) => Coenzyme A + PA(a-13:0/a-15:0); enzyme: 1-acyl-sn-glycerol-3-phosphate acyltransferase epsilon (AGPAT5)
4. Cytidine triphosphate + PA(a-13:0/a-15:0) => CDP-DG(a-13:0/a-15:0) + Pyrophosphate; enzyme: Phosphatidate cytidylyltransferase 2 (CDS2); EC 2.7.7.41
5. CDP-DG(a-13:0/a-15:0) + Glycerol 3-phosphate => Cytidine monophosphate + PGP(a-13:0/a-15:0); enzyme: CDP-diacylglycerol--glycerol-3-phosphate 3-phosphatidyltransferase, mitochondrial (PGS1); EC 2.7.8.5
6. Water + PGP(a-13:0/a-15:0) => PG(a-13:0/a-15:0) + Phosphate; enzyme: Phosphatidylglycerophosphatase and protein-tyrosine phosphatase 1 (PTPMT1)
7. PG(a-13:0/a-15:0) + CDP-DG(a-15:0/i-14:0) => Cytidine monophosphate + CL(a-13:0/a-15:0/a-15:0/i-14:0); enzyme: Cardiolipin synthase (CRLS1)

Linked pathways:
Glycolysis via Dihydroxyacetone phosphate

References:
PMID 16678169, PMID 21173190, PMID 22409430, PMID 18238778, PMID 16460752, PMID 24549054, PMID 7772607, PMID 14702039, PMID 17974005